Nicotinate and nicotinamide metabolism in Dellaglioa algida
Subsystem of Lactobacillus algidus DSM 15638 (Tjmoutinho/Lactobacillus), a genome-scale metabolic model of Dellaglioa algida. It holds 10 reactions and 8 genes.
The model file names no subsystems; reactions are grouped by the subsystem or pathway that their identifiers have in BiGG, VMH, KEGG or MetaCyc, so a group may be only a fragment of its pathway.

reaction | equation | compartment | EC | gene rule | PMID
N-Ribosylnicotinamide:orthophosphate ribosyltransferase | Phosphate + N-Ribosylnicotinamide <-> H+ + Nicotinamide + Ribose 1-phosphate | cytosol | 2.4.2.1 | 1423719_._4_._peg_._421 | -
Nicotinamide amidohydrolase | H2O + Nicotinamide -> NH3 + Niacin | cytosol | 3.5.1.19, 3.5.1.4 | 1423719_._4_._peg_._459 | -
Nicotinate D-ribonucleoside:orthophosphate ribosyltransferase | Phosphate + Nicotinate D-ribonucleoside <-> H+ + Niacin + Ribose 1-phosphate | cytosol | 2.4.2.1 | 1423719_._4_._peg_._421 | -
Nicotinate D-ribonucleotide:diphosphate phosphoribosyltransferase | PPi + Nicotinate ribonucleotide <-> PRPP + Niacin | cytosol | 2.4.2.11 | 1423719_._4_._peg_._1167 | -
Nicotinate-nucleotide:pyrophosphate phosphoribosyltransferase (carboxylating) | H+ + PRPP + Quinolinate -> CO2 + PPi + Nicotinate ribonucleotide | cytosol | 2.4.2.19 | 1423719_._4_._peg_._1401 | -
ATP:nicotinamide-nucleotide adenylyltransferase | ATP + Nicotinate ribonucleotide <-> PPi + Deamido-NAD | cytosol | 2.7.7.1, 2.7.7.18 | 1423719_._4_._peg_._62 or 1423719_._4_._peg_._62 | -
deamido-NAD+:ammonia ligase (AMP-forming) | ATP + NH3 + Deamido-NAD -> NAD + PPi + AMP + 2 H+ | cytosol | 6.3.1.5, 6.3.5.1 | 1423719_._4_._peg_._1168 | -
ATP:N-ribosylnicotinamide 5'-phosphotransferase | ATP + N-Ribosylnicotinamide <-> ADP + H+ + Nicotinamide ribonucleotide | cytosol | 2.7.1.22 | 1423719_._4_._peg_._303 | -
ATP:nicotinamide-nucleotide adenylyltransferase | ATP + Nicotinamide ribonucleotide <-> NAD + PPi | cytosol | 2.7.7.1, 2.7.7.18 | 1423719_._4_._peg_._62 | -
ATP:NAD+ 2'-phosphotransferase | ATP + NAD <-> NADP + ADP + H+ | cytosol | 2.7.1.23 | 1423719_._4_._peg_._1512 | -

Genes: 1423719_._4_._peg_._1401, 1423719_._4_._peg_._459, 1423719_._4_._peg_._62, 1423719_._4_._peg_._421, 1423719_._4_._peg_._1167, 1423719_._4_._peg_._303, 1423719_._4_._peg_._1512, 1423719_._4_._peg_._1168